EMBL GEMs Alistipes ihumii AP11: Exchange and demand reactions
Organism: Alistipes ihumii AP11
104 reactions.

Boundary reactions, extracellular space, both ways: (S)-Propane-1,2-diol; D-Glucose; H2O; 1,4-alpha-D-glucan; H+; 2-Phosphoglycolate; L-Leucine; 3 Hydroxyphenylacetic acid; 3-Methylbutanoic acid; L-alanine-D-glutamate-meso-2,6-diaminoheptanedioate; 4-Hydroxybenzoate; Chloride; L-alanine-D-glutamate-meso-2,6-diaminoheptanedioate-D-alanine; 5-Methylthio-D-ribose; Dextrin; 4-Aminobutanoate; Acetaldehyde; N-Acetyl-D-glucosamine; Acetate; Phosphate; Ammonium; D-Alanyl-D-alanine; L-Cysteine; D-Alanine; L-Glutamine; Allantoin; AMP; Cys-Gly; Maltotriose; N-Acetyl-D-glucosamine(anhydrous)N-Acetylmuramic acid; D Arabinose; Fe3+; L-Aspartate; Potassium; Methanol; Butyrate (n-C4:0); Benzoate; Calcium; Citrate; Magnesium; Mn2+; Co2+; Zinc; Formate; CO2; Cu2+; O2; L-Glutamate; Diacetyl; Decanoate (n-C10:0); Dimethyl sulfide; Dimethyl sulfoxide; Phosphoethanolamine KDO(2)-lipid (A); D-Galacturonate; Ethanolamine; Ethanesulfonate; Ethanol; H2; Fe2+; D-Fructose; L-Fucose; Sn-Glycero-3-phosphoethanolamine; D-Galactose; Galactitol; D-Glucosamine 6-phosphate; D-Glucuronate; D-Glutamate; Glycolate; Glycerol; Hydrogen sulfide; 4-Hydroxyphenylacetate; Hypoxanthine; L-Isoleucine; Myo-Inositol; KDO(2)-lipid IV(A); Lactose; KDO(2)-lipid (A); Maltoheptaose; Mannotetraose; Nicotinate; Nitrite; Nitrate; Octanoate (n-C8:0); Phenylacetic acid; Propionate (n-C3:0); L-Prolinylglycine; Pullulan (n=1200 repeat units, alpha-1,4 and alph-1,6 bounds); Pyruvate; Sulfate; L-Tryptophan; L-Valine; Raffinose; Urea; D-Ribose; L-Rhamnose; D-Sorbitol; Sulfur; D-tartrate; Thymine; Toluene.

Boundary reactions, cytosol, leaves the system: 2-Octaprenyl-6-hydroxyphenol; P-Cresol; 5'-deoxyribose; Lipoate (protein bound).